Pathway: Fatty acid metabolism - Moellerella wisconsensis
KEGG pathway mwi01212
Organism: Moellerella wisconsensis (Prokaryotes > Bacteria > Enterobacteria > Moellerella)
Genes are placed on KEGG's reference pathway by orthology. The organism may not use every step.
Class: Pathway map

[Fatty acid biosynthesis, elongation (module M00083, complete in this genome)]
Step 1: Acetyl-[acyl-carrier protein] + Malonyl-[acyl-carrier protein] => Acetoacetyl-[acp]. Acetyl-[acyl-carrier protein] + Malonyl-[acyl-carrier protein] <=> Acetoacetyl-[acp] + CO2 + Acyl-carrier protein (R04355, EC 2.3.1.179, 2.3.1.41). Catalysed by 3-oxoacyl-[acyl-carrier-protein] synthase I: fabB (MNY66_10005), MNY66_15810; 3-oxoacyl-[acyl-carrier-protein] synthase II: fabF (MNY66_09390), MNY66_15825.
Step 2: Acetoacetyl-[acp] => (3R)-3-Hydroxybutanoyl-[acyl-carrier protein]. (3R)-3-Hydroxybutanoyl-[acyl-carrier protein] + NADP+ <=> Acetoacetyl-[acp] + NADPH + H+ (R04533, EC 1.1.1.100). Catalysed by 3-oxoacyl-[acyl-carrier protein] reductase: fabG (MNY66_09400), MNY66_15820.
Step 3: (3R)-3-Hydroxybutanoyl-[acyl-carrier protein] => But-2-enoyl-[acyl-carrier protein]. (3R)-3-Hydroxybutanoyl-[acyl-carrier protein] <=> But-2-enoyl-[acyl-carrier protein] + H2O (R04428, EC 4.2.1.59). Catalysed by 3-hydroxyacyl-[acyl-carrier protein] dehydratase / trans-2-decenoyl-[acyl-carrier protein] isomerase: fabA (MNY66_05160); 3-hydroxyacyl-[acyl-carrier-protein] dehydratase: fabZ (MNY66_02800).
Step 4: But-2-enoyl-[acyl-carrier protein] => Butyryl-[acp]. Butyryl-[acp] + NAD+ <=> But-2-enoyl-[acyl-carrier protein] + NADH + H+ (R04429, EC 1.3.1.9). Catalysed by enoyl-[acyl-carrier protein] reductase I: fabI (MNY66_07145). Alternatively: Butyryl-[acp] + NADP+ <=> But-2-enoyl-[acyl-carrier protein] + NADPH + H+ (R04430, EC 1.3.1.10). Catalysed by enoyl-[acyl-carrier protein] reductase I: fabI.
Step 5: Butyryl-[acp] + Malonyl-[acyl-carrier protein] => 3-Oxohexanoyl-[acp]. Butyryl-[acp] + Malonyl-[acyl-carrier protein] <=> 3-Oxohexanoyl-[acp] + CO2 + Acyl-carrier protein (R04952, EC 2.3.1.179, 2.3.1.41). Catalysed by 3-oxoacyl-[acyl-carrier-protein] synthase I: fabB, MNY66_15810; 3-oxoacyl-[acyl-carrier-protein] synthase II: fabF, MNY66_15825.
Step 6: 3-Oxohexanoyl-[acp] => (3R)-3-Hydroxyhexanoyl-[acyl-carrier protein]. (3R)-3-Hydroxyhexanoyl-[acyl-carrier protein] + NADP+ <=> 3-Oxohexanoyl-[acp] + NADPH + H+ (R04953, EC 1.1.1.100). Catalysed by 3-oxoacyl-[acyl-carrier protein] reductase: fabG, MNY66_15820.
Step 7: (3R)-3-Hydroxyhexanoyl-[acyl-carrier protein] => trans-Hex-2-enoyl-[acp]. (3R)-3-Hydroxyhexanoyl-[acyl-carrier protein] <=> trans-Hex-2-enoyl-[acp] + H2O (R04954, EC 4.2.1.59). Catalysed by 3-hydroxyacyl-[acyl-carrier protein] dehydratase / trans-2-decenoyl-[acyl-carrier protein] isomerase: fabA; 3-hydroxyacyl-[acyl-carrier-protein] dehydratase: fabZ.
Step 8: trans-Hex-2-enoyl-[acp] => Hexanoyl-[acp]. Hexanoyl-[acp] + NAD+ <=> trans-Hex-2-enoyl-[acp] + NADH + H+ (R04955, EC 1.3.1.9). Catalysed by enoyl-[acyl-carrier protein] reductase I: fabI. Alternatively: Hexanoyl-[acp] + NADP+ <=> trans-Hex-2-enoyl-[acp] + NADPH + H+ (R04956, EC 1.3.1.10). Catalysed by enoyl-[acyl-carrier protein] reductase I: fabI.
Step 9: Hexanoyl-[acp] + Malonyl-[acyl-carrier protein] => 3-Oxooctanoyl-[acp]. Hexanoyl-[acp] + Malonyl-[acyl-carrier protein] <=> 3-Oxooctanoyl-[acp] + CO2 + Acyl-carrier protein (R04957, EC 2.3.1.179, 2.3.1.41). Catalysed by 3-oxoacyl-[acyl-carrier-protein] synthase I: fabB, MNY66_15810; 3-oxoacyl-[acyl-carrier-protein] synthase II: fabF, MNY66_15825.
Step 10: 3-Oxooctanoyl-[acp] => (3R)-3-Hydroxyoctanoyl-[acyl-carrier protein]. (3R)-3-Hydroxyoctanoyl-[acyl-carrier protein] + NADP+ <=> 3-Oxooctanoyl-[acp] + NADPH + H+ (R04536, EC 1.1.1.100). Catalysed by 3-oxoacyl-[acyl-carrier protein] reductase: fabG, MNY66_15820.
Step 11: (3R)-3-Hydroxyoctanoyl-[acyl-carrier protein] => trans-Oct-2-enoyl-[acp]. (3R)-3-Hydroxyoctanoyl-[acyl-carrier protein] <=> trans-Oct-2-enoyl-[acp] + H2O (R04537, EC 4.2.1.59). Catalysed by 3-hydroxyacyl-[acyl-carrier protein] dehydratase / trans-2-decenoyl-[acyl-carrier protein] isomerase: fabA; 3-hydroxyacyl-[acyl-carrier-protein] dehydratase: fabZ.
Step 12: trans-Oct-2-enoyl-[acp] => Octanoyl-[acp]. Octanoyl-[acp] + NAD+ <=> trans-Oct-2-enoyl-[acp] + NADH + H+ (R04958, EC 1.3.1.9). Catalysed by enoyl-[acyl-carrier protein] reductase I: fabI. Alternatively: Octanoyl-[acp] + NADP+ <=> trans-Oct-2-enoyl-[acp] + NADPH + H+ (R04959, EC 1.3.1.10). Catalysed by enoyl-[acyl-carrier protein] reductase I: fabI.
Step 13: Octanoyl-[acp] + Malonyl-[acyl-carrier protein] => 3-Oxodecanoyl-[acp]. Octanoyl-[acp] + Malonyl-[acyl-carrier protein] <=> 3-Oxodecanoyl-[acp] + CO2 + Acyl-carrier protein (R04960, EC 2.3.1.179, 2.3.1.41). Catalysed by 3-oxoacyl-[acyl-carrier-protein] synthase I: fabB, MNY66_15810; 3-oxoacyl-[acyl-carrier-protein] synthase II: fabF, MNY66_15825.
Step 14: 3-Oxodecanoyl-[acp] => (3R)-3-Hydroxydecanoyl-[acyl-carrier protein]. (3R)-3-Hydroxydecanoyl-[acyl-carrier protein] + NADP+ <=> 3-Oxodecanoyl-[acp] + NADPH (R04534, EC 1.1.1.100). Catalysed by 3-oxoacyl-[acyl-carrier protein] reductase: fabG, MNY66_15820.
Step 15: (3R)-3-Hydroxydecanoyl-[acyl-carrier protein] => trans-Dec-2-enoyl-[acp]. (3R)-3-Hydroxydecanoyl-[acyl-carrier protein] <=> trans-Dec-2-enoyl-[acp] + H2O (R04535, EC 4.2.1.59). Catalysed by 3-hydroxyacyl-[acyl-carrier protein] dehydratase / trans-2-decenoyl-[acyl-carrier protein] isomerase: fabA; 3-hydroxyacyl-[acyl-carrier-protein] dehydratase: fabZ.
Step 16: trans-Dec-2-enoyl-[acp] => Decanoyl-[acp]. Decanoyl-[acp] + NAD+ <=> trans-Dec-2-enoyl-[acp] + NADH + H+ (R04961, EC 1.3.1.9). Catalysed by enoyl-[acyl-carrier protein] reductase I: fabI. Alternatively: Decanoyl-[acp] + NADP+ <=> trans-Dec-2-enoyl-[acp] + NADPH + H+ (R04962, EC 1.3.1.10). Catalysed by enoyl-[acyl-carrier protein] reductase I: fabI.
Step 17: Decanoyl-[acp] + Malonyl-[acyl-carrier protein] => 3-Oxododecanoyl-[acp]. Decanoyl-[acp] + Malonyl-[acyl-carrier protein] <=> 3-Oxododecanoyl-[acp] + CO2 + Acyl-carrier protein (R04963, EC 2.3.1.179, 2.3.1.41). Catalysed by 3-oxoacyl-[acyl-carrier-protein] synthase I: fabB, MNY66_15810; 3-oxoacyl-[acyl-carrier-protein] synthase II: fabF, MNY66_15825.
Step 18: 3-Oxododecanoyl-[acp] => (3R)-3-Hydroxydodecanoyl-[acyl-carrier protein]. (3R)-3-Hydroxydodecanoyl-[acyl-carrier protein] + NADP+ <=> 3-Oxododecanoyl-[acp] + NADPH + H+ (R04964, EC 1.1.1.100). Catalysed by 3-oxoacyl-[acyl-carrier protein] reductase: fabG, MNY66_15820.
Step 19: (3R)-3-Hydroxydodecanoyl-[acyl-carrier protein] => trans-Dodec-2-enoyl-[acp]. (3R)-3-Hydroxydodecanoyl-[acyl-carrier protein] <=> trans-Dodec-2-enoyl-[acp] + H2O (R04965, EC 4.2.1.59). Catalysed by 3-hydroxyacyl-[acyl-carrier protein] dehydratase / trans-2-decenoyl-[acyl-carrier protein] isomerase: fabA; 3-hydroxyacyl-[acyl-carrier-protein] dehydratase: fabZ.
Step 20: trans-Dodec-2-enoyl-[acp] => Dodecanoyl-[acyl-carrier protein]. Dodecanoyl-[acyl-carrier protein] + NAD+ <=> trans-Dodec-2-enoyl-[acp] + NADH + H+ (R04724, EC 1.3.1.9). Catalysed by enoyl-[acyl-carrier protein] reductase I: fabI. Alternatively: Dodecanoyl-[acyl-carrier protein] + NADP+ <=> trans-Dodec-2-enoyl-[acp] + NADPH + H+ (R04725, EC 1.3.1.10). Catalysed by enoyl-[acyl-carrier protein] reductase I: fabI.
Step 21: Dodecanoyl-[acyl-carrier protein] + Malonyl-[acyl-carrier protein] => 3-Oxotetradecanoyl-[acp]. Dodecanoyl-[acyl-carrier protein] + Malonyl-[acyl-carrier protein] <=> 3-Oxotetradecanoyl-[acp] + CO2 + Acyl-carrier protein (R04726, EC 2.3.1.179, 2.3.1.41). Catalysed by 3-oxoacyl-[acyl-carrier-protein] synthase I: fabB, MNY66_15810; 3-oxoacyl-[acyl-carrier-protein] synthase II: fabF, MNY66_15825.
Step 22: 3-Oxotetradecanoyl-[acp] => (3R)-3-Hydroxytetradecanoyl-[acyl-carrier protein]. (3R)-3-Hydroxytetradecanoyl-[acyl-carrier protein] + NADP+ <=> 3-Oxotetradecanoyl-[acp] + NADPH + H+ (R04566, EC 1.1.1.100). Catalysed by 3-oxoacyl-[acyl-carrier protein] reductase: fabG, MNY66_15820.
Step 23: (3R)-3-Hydroxytetradecanoyl-[acyl-carrier protein] => trans-Tetradec-2-enoyl-[acp]. (3R)-3-Hydroxytetradecanoyl-[acyl-carrier protein] <=> trans-Tetradec-2-enoyl-[acp] + H2O (R04568, EC 4.2.1.59). Catalysed by 3-hydroxyacyl-[acyl-carrier protein] dehydratase / trans-2-decenoyl-[acyl-carrier protein] isomerase: fabA; 3-hydroxyacyl-[acyl-carrier-protein] dehydratase: fabZ.
Step 24: trans-Tetradec-2-enoyl-[acp] => Tetradecanoyl-[acp]. Tetradecanoyl-[acp] + NAD+ <=> trans-Tetradec-2-enoyl-[acp] + NADH + H+ (R04966, EC 1.3.1.9). Catalysed by enoyl-[acyl-carrier protein] reductase I: fabI. Alternatively: Tetradecanoyl-[acp] + NADP+ <=> trans-Tetradec-2-enoyl-[acp] + NADPH + H+ (R04967, EC 1.3.1.10). Catalysed by enoyl-[acyl-carrier protein] reductase I: fabI.
Step 25: Tetradecanoyl-[acp] + Malonyl-[acyl-carrier protein] => 3-Oxohexadecanoyl-[acp]. Tetradecanoyl-[acp] + Malonyl-[acyl-carrier protein] <=> 3-Oxohexadecanoyl-[acp] + CO2 + Acyl-carrier protein (R04968, EC 2.3.1.179, 2.3.1.41). Catalysed by 3-oxoacyl-[acyl-carrier-protein] synthase I: fabB, MNY66_15810; 3-oxoacyl-[acyl-carrier-protein] synthase II: fabF, MNY66_15825.
Step 26: 3-Oxohexadecanoyl-[acp] => (3R)-3-Hydroxypalmitoyl-[acyl-carrier protein]. (3R)-3-Hydroxypalmitoyl-[acyl-carrier protein] + NADP+ <=> 3-Oxohexadecanoyl-[acp] + NADPH + H+ (R04543, EC 1.1.1.100). Catalysed by 3-oxoacyl-[acyl-carrier protein] reductase: fabG, MNY66_15820.
Step 27: (3R)-3-Hydroxypalmitoyl-[acyl-carrier protein] => trans-Hexadec-2-enoyl-[acp]. (3R)-3-Hydroxypalmitoyl-[acyl-carrier protein] <=> trans-Hexadec-2-enoyl-[acp] + H2O (R04544, EC 4.2.1.59). Catalysed by 3-hydroxyacyl-[acyl-carrier protein] dehydratase / trans-2-decenoyl-[acyl-carrier protein] isomerase: fabA; 3-hydroxyacyl-[acyl-carrier-protein] dehydratase: fabZ.
Step 28: trans-Hexadec-2-enoyl-[acp] => Hexadecanoyl-[acp]. Hexadecanoyl-[acp] + NAD+ <=> trans-Hexadec-2-enoyl-[acp] + NADH + H+ (R04969, EC 1.3.1.9). Catalysed by enoyl-[acyl-carrier protein] reductase I: fabI. Alternatively: Hexadecanoyl-[acp] + NADP+ <=> trans-Hexadec-2-enoyl-[acp] + NADPH + H+ (R04970, EC 1.3.1.10). Catalysed by enoyl-[acyl-carrier protein] reductase I: fabI.

[beta-Oxidation (module M00087, complete in this genome)]
Step 1: Palmitoyl-CoA => trans-Hexadec-2-enoyl-CoA. Palmitoyl-CoA + FAD <=> trans-Hexadec-2-enoyl-CoA + FADH2 (R01279, EC 1.3.99.-). Catalysed by acyl-CoA dehydrogenase: fadE (MNY66_03250).
Step 2: trans-Hexadec-2-enoyl-CoA <=> (S)-3-Hydroxyhexadecanoyl-CoA. (S)-3-Hydroxyhexadecanoyl-CoA <=> trans-Hexadec-2-enoyl-CoA + H2O (R04738, EC 4.2.1.17). Catalysed by 3-hydroxyacyl-CoA dehydrogenase / enoyl-CoA hydratase / 3-hydroxybutyryl-CoA epimerase: fadJ (MNY66_10060); 3-hydroxyacyl-CoA dehydrogenase / enoyl-CoA hydratase / 3-hydroxybutyryl-CoA epimerase / enoyl-CoA isomerase: fadB (MNY66_13575).
Step 3: (S)-3-Hydroxyhexadecanoyl-CoA <=> 3-Oxopalmitoyl-CoA. (S)-3-Hydroxyhexadecanoyl-CoA + NAD+ <=> 3-Oxopalmitoyl-CoA + NADH + H+ (R04737, EC 1.1.1.35). Catalysed by 3-hydroxyacyl-CoA dehydrogenase / enoyl-CoA hydratase / 3-hydroxybutyryl-CoA epimerase: fadJ; 3-hydroxyacyl-CoA dehydrogenase / enoyl-CoA hydratase / 3-hydroxybutyryl-CoA epimerase / enoyl-CoA isomerase: fadB.
Step 4: 3-Oxopalmitoyl-CoA <=> Tetradecanoyl-CoA + Acetyl-CoA. Tetradecanoyl-CoA + Acetyl-CoA <=> CoA + 3-Oxopalmitoyl-CoA (R03991, EC 2.3.1.16). Catalysed by acetyl-CoA acyltransferase: fadI (MNY66_10065), fadA (MNY66_13580).
Step 5: Tetradecanoyl-CoA => trans-Tetradec-2-enoyl-CoA. Tetradecanoyl-CoA + FAD <=> trans-Tetradec-2-enoyl-CoA + FADH2 (R03990, EC 1.3.99.-). Catalysed by acyl-CoA dehydrogenase: fadE.
Step 6: trans-Tetradec-2-enoyl-CoA <=> (S)-3-Hydroxytetradecanoyl-CoA. (S)-3-Hydroxytetradecanoyl-CoA <=> trans-Tetradec-2-enoyl-CoA + H2O (R04740, EC 4.2.1.17). Catalysed by 3-hydroxyacyl-CoA dehydrogenase / enoyl-CoA hydratase / 3-hydroxybutyryl-CoA epimerase: fadJ; 3-hydroxyacyl-CoA dehydrogenase / enoyl-CoA hydratase / 3-hydroxybutyryl-CoA epimerase / enoyl-CoA isomerase: fadB.
Step 7: (S)-3-Hydroxytetradecanoyl-CoA <=> 3-Oxotetradecanoyl-CoA. (S)-3-Hydroxytetradecanoyl-CoA + NAD+ <=> 3-Oxotetradecanoyl-CoA + NADH (R04739, EC 1.1.1.35). Catalysed by 3-hydroxyacyl-CoA dehydrogenase / enoyl-CoA hydratase / 3-hydroxybutyryl-CoA epimerase: fadJ; 3-hydroxyacyl-CoA dehydrogenase / enoyl-CoA hydratase / 3-hydroxybutyryl-CoA epimerase / enoyl-CoA isomerase: fadB.
Step 8: 3-Oxotetradecanoyl-CoA <=> Lauroyl-CoA + Acetyl-CoA. Lauroyl-CoA + Acetyl-CoA <=> CoA + 3-Oxotetradecanoyl-CoA (R03858, EC 2.3.1.16). Catalysed by acetyl-CoA acyltransferase: fadI, fadA.
Step 9: Lauroyl-CoA => 2-trans-Dodecenoyl-CoA. Lauroyl-CoA + FAD <=> 2-trans-Dodecenoyl-CoA + FADH2 (R03857, EC 1.3.99.-). Catalysed by acyl-CoA dehydrogenase: fadE.
Step 10: 2-trans-Dodecenoyl-CoA <=> (S)-3-Hydroxydodecanoyl-CoA. (S)-3-Hydroxydodecanoyl-CoA <=> 2-trans-Dodecenoyl-CoA + H2O (R04170, EC 4.2.1.17). Catalysed by 3-hydroxyacyl-CoA dehydrogenase / enoyl-CoA hydratase / 3-hydroxybutyryl-CoA epimerase: fadJ; 3-hydroxyacyl-CoA dehydrogenase / enoyl-CoA hydratase / 3-hydroxybutyryl-CoA epimerase / enoyl-CoA isomerase: fadB.
Step 11: (S)-3-Hydroxydodecanoyl-CoA <=> 3-Oxododecanoyl-CoA. (S)-3-Hydroxydodecanoyl-CoA + NAD+ <=> 3-Oxododecanoyl-CoA + NADH + H+ (R04741, EC 1.1.1.35). Catalysed by 3-hydroxyacyl-CoA dehydrogenase / enoyl-CoA hydratase / 3-hydroxybutyryl-CoA epimerase: fadJ; 3-hydroxyacyl-CoA dehydrogenase / enoyl-CoA hydratase / 3-hydroxybutyryl-CoA epimerase / enoyl-CoA isomerase: fadB.
Step 12: 3-Oxododecanoyl-CoA <=> Decanoyl-CoA + Acetyl-CoA. Decanoyl-CoA + Acetyl-CoA <=> CoA + 3-Oxododecanoyl-CoA (R04742, EC 2.3.1.16). Catalysed by acetyl-CoA acyltransferase: fadI, fadA.
Step 13: Decanoyl-CoA => trans-Dec-2-enoyl-CoA. Decanoyl-CoA + FAD <=> trans-Dec-2-enoyl-CoA + FADH2 (R04754, EC 1.3.99.-). Catalysed by acyl-CoA dehydrogenase: fadE.
Step 14: trans-Dec-2-enoyl-CoA <=> (S)-Hydroxydecanoyl-CoA. (S)-Hydroxydecanoyl-CoA <=> trans-Dec-2-enoyl-CoA + H2O (R04744, EC 4.2.1.17). Catalysed by 3-hydroxyacyl-CoA dehydrogenase / enoyl-CoA hydratase / 3-hydroxybutyryl-CoA epimerase: fadJ; 3-hydroxyacyl-CoA dehydrogenase / enoyl-CoA hydratase / 3-hydroxybutyryl-CoA epimerase / enoyl-CoA isomerase: fadB.
Step 15: (S)-Hydroxydecanoyl-CoA <=> 3-Oxodecanoyl-CoA. Reaction R04743. No gene is listed for this step.
Step 16: 3-Oxodecanoyl-CoA <=> Octanoyl-CoA + Acetyl-CoA. Octanoyl-CoA + Acetyl-CoA <=> CoA + 3-Oxodecanoyl-CoA (R03778, EC 2.3.1.16). Catalysed by acetyl-CoA acyltransferase: fadI, fadA.
Step 17: Octanoyl-CoA => trans-Oct-2-enoyl-CoA. Octanoyl-CoA + FAD <=> trans-Oct-2-enoyl-CoA + FADH2 (R03777, EC 1.3.99.-). Catalysed by acyl-CoA dehydrogenase: fadE.
Step 18: trans-Oct-2-enoyl-CoA <=> (S)-3-Hydroxyoctanoyl-CoA. (S)-3-Hydroxyoctanoyl-CoA <=> trans-Oct-2-enoyl-CoA + H2O (R04746, EC 4.2.1.17). Catalysed by 3-hydroxyacyl-CoA dehydrogenase / enoyl-CoA hydratase / 3-hydroxybutyryl-CoA epimerase: fadJ; 3-hydroxyacyl-CoA dehydrogenase / enoyl-CoA hydratase / 3-hydroxybutyryl-CoA epimerase / enoyl-CoA isomerase: fadB.
Step 19: (S)-3-Hydroxyoctanoyl-CoA <=> 3-Oxooctanoyl-CoA. (S)-3-Hydroxyoctanoyl-CoA + NAD+ <=> 3-Oxooctanoyl-CoA + NADH + H+ (R04745, EC 1.1.1.35). Catalysed by 3-hydroxyacyl-CoA dehydrogenase / enoyl-CoA hydratase / 3-hydroxybutyryl-CoA epimerase: fadJ; 3-hydroxyacyl-CoA dehydrogenase / enoyl-CoA hydratase / 3-hydroxybutyryl-CoA epimerase / enoyl-CoA isomerase: fadB.
Step 20: 3-Oxooctanoyl-CoA <=> Hexanoyl-CoA + Acetyl-CoA. Hexanoyl-CoA + Acetyl-CoA <=> CoA + 3-Oxooctanoyl-CoA (R04747, EC 2.3.1.16). Catalysed by acetyl-CoA acyltransferase: fadI, fadA.
Step 21: Hexanoyl-CoA => trans-Hex-2-enoyl-CoA. Hexanoyl-CoA + FAD <=> trans-Hex-2-enoyl-CoA + FADH2 (R04751, EC 1.3.99.-). Catalysed by acyl-CoA dehydrogenase: fadE.
Step 22: trans-Hex-2-enoyl-CoA <=> (S)-Hydroxyhexanoyl-CoA. (S)-Hydroxyhexanoyl-CoA <=> trans-Hex-2-enoyl-CoA + H2O (R04749, EC 4.2.1.17). Catalysed by 3-hydroxyacyl-CoA dehydrogenase / enoyl-CoA hydratase / 3-hydroxybutyryl-CoA epimerase: fadJ; 3-hydroxyacyl-CoA dehydrogenase / enoyl-CoA hydratase / 3-hydroxybutyryl-CoA epimerase / enoyl-CoA isomerase: fadB.
Step 23: (S)-Hydroxyhexanoyl-CoA <=> 3-Oxohexanoyl-CoA. (S)-Hydroxyhexanoyl-CoA + NAD+ <=> 3-Oxohexanoyl-CoA + NADH + H+ (R04748, EC 1.1.1.35). Catalysed by 3-hydroxyacyl-CoA dehydrogenase / enoyl-CoA hydratase / 3-hydroxybutyryl-CoA epimerase: fadJ; 3-hydroxyacyl-CoA dehydrogenase / enoyl-CoA hydratase / 3-hydroxybutyryl-CoA epimerase / enoyl-CoA isomerase: fadB.
Step 24: 3-Oxohexanoyl-CoA <=> Butanoyl-CoA + Acetyl-CoA. Acetyl-CoA + Butanoyl-CoA <=> CoA + 3-Oxohexanoyl-CoA (R01177, EC 2.3.1.16). Catalysed by acetyl-CoA acyltransferase: fadI, fadA.
Step 25: Butanoyl-CoA <=> Crotonoyl-CoA. Butanoyl-CoA + FAD <=> FADH2 + Crotonoyl-CoA (R01175, EC 1.3.99.-). Catalysed by acyl-CoA dehydrogenase: fadE.
Step 26: Crotonoyl-CoA <=> (S)-3-Hydroxybutanoyl-CoA. (S)-3-Hydroxybutanoyl-CoA <=> Crotonoyl-CoA + H2O (R03026, EC 4.2.1.17). Catalysed by 3-hydroxyacyl-CoA dehydrogenase / enoyl-CoA hydratase / 3-hydroxybutyryl-CoA epimerase: fadJ; 3-hydroxyacyl-CoA dehydrogenase / enoyl-CoA hydratase / 3-hydroxybutyryl-CoA epimerase / enoyl-CoA isomerase: fadB.
Step 27: (S)-3-Hydroxybutanoyl-CoA <=> Acetoacetyl-CoA. (S)-3-Hydroxybutanoyl-CoA + NAD+ <=> Acetoacetyl-CoA + NADH + H+ (R01975, EC 1.1.1.35). Catalysed by 3-hydroxyacyl-CoA dehydrogenase / enoyl-CoA hydratase / 3-hydroxybutyryl-CoA epimerase: fadJ; 3-hydroxyacyl-CoA dehydrogenase / enoyl-CoA hydratase / 3-hydroxybutyryl-CoA epimerase / enoyl-CoA isomerase: fadB.
Step 28: Acetoacetyl-CoA <=> Acetyl-CoA. 2 Acetyl-CoA <=> CoA + Acetoacetyl-CoA (R00238, EC 2.3.1.16). Catalysed by acetyl-CoA acyltransferase: fadI, fadA.

[Fatty acid biosynthesis, initiation (module M00082, complete in this genome)]
Step 1: Acetyl-CoA => Malonyl-CoA. ATP + Acetyl-CoA + HCO3- <=> ADP + Orthophosphate + Malonyl-CoA (R00742, EC 6.4.1.2). Catalysed by acetyl-CoA carboxylase, biotin carboxylase subunit: accC (MNY66_02010); acetyl-CoA carboxylase carboxyl transferase subunit alpha: accA (MNY66_02825); acetyl-CoA carboxylase carboxyl transferase subunit beta: accD (MNY66_09970); acetyl-CoA carboxylase biotin carboxyl carrier protein: accB (MNY66_02015); acetyl-CoA/propionyl-CoA/long-chain acyl-CoA carboxylase, biotin carboxylase, biotin carboxyl carrier protein: MNY66_06450.
Step 2: Malonyl-CoA => Malonyl-[acyl-carrier protein]. Malonyl-CoA + Acyl-carrier protein <=> CoA + Malonyl-[acyl-carrier protein] (R01626, EC 2.3.1.39). Catalysed by [acyl-carrier-protein] S-malonyltransferase: fabD (MNY66_09405).
Step 3: From the substrate of step 1: Acetyl-CoA => Acetyl-[acyl-carrier protein]. Reaction R01624. No gene is listed for this step.
Step 4: Acetyl-[acyl-carrier protein] + Malonyl-[acyl-carrier protein] => Acetoacetyl-[acp]. Reaction R04355 (fabB, MNY66_15810, fabF, MNY66_15825), as in step 1 of module M00083.
  Alternative to steps 3-4: Acetyl-CoA + Malonyl-[acyl-carrier protein] => Acetoacetyl-[acp]. Acetyl-CoA + Malonyl-[acyl-carrier protein] <=> Acetoacetyl-[acp] + CoA + CO2 (R10707, EC 2.3.1.180). Catalysed by 3-oxoacyl-[acyl-carrier-protein] synthase III: MNY66_09410, MNY66_10085.

[Further reactions]
  Hexadecanoic acid => Palmitoyl-CoA. ATP + Hexadecanoic acid + CoA <=> AMP + Palmitoyl-CoA + Diphosphate (R01280, EC 6.2.1.3). Catalysed by long-chain-fatty-acid---CoA ligase: fadD (MNY66_07785), MNY66_11305.
  Hexadecanoyl-[acp] => 3-Oxostearoyl-[acp]. Hexadecanoyl-[acp] + Malonyl-[acyl-carrier protein] <=> 3-Oxostearoyl-[acp] + Acyl-carrier protein + CO2 (R07762, EC 2.3.1.179, 2.3.1.41). Catalysed by 3-oxoacyl-[acyl-carrier-protein] synthase I: fabB, MNY66_15810; 3-oxoacyl-[acyl-carrier-protein] synthase II: fabF, MNY66_15825.
  3-Oxostearoyl-[acp] => (3R)-3-Hydroxyoctadecanoyl-[acyl-carrier protein]. 3-Oxostearoyl-[acp] + NADPH + H+ <=> (3R)-3-Hydroxyoctadecanoyl-[acyl-carrier protein] + NADP+ (R07763, EC 1.1.1.100). Catalysed by 3-oxoacyl-[acyl-carrier protein] reductase: fabG, MNY66_15820.
  (3R)-3-Hydroxyoctadecanoyl-[acyl-carrier protein] => (2E)-Octadecenoyl-[acp]. (3R)-3-Hydroxyoctadecanoyl-[acyl-carrier protein] <=> (2E)-Octadecenoyl-[acp] + H2O (R07764, EC 2.3.1.-, 4.2.1.-). Catalysed by 3-hydroxyacyl-[acyl-carrier-protein] dehydratase: fabZ.
  (2E)-Octadecenoyl-[acp] => Octadecanoyl-[acyl-carrier protein]. (2E)-Octadecenoyl-[acp] + NADH + H+ <=> Octadecanoyl-[acyl-carrier protein] + NAD+ (R07765, EC 1.3.1.9). Catalysed by enoyl-[acyl-carrier protein] reductase I: fabI.

[Modules complete in this genome]
  beta-Oxidation, acyl-CoA synthesis (M00086)
  Fatty acid biosynthesis, initiation (M00082)
  Fatty acid biosynthesis, elongation (M00083)
  beta-Oxidation (M00087)
